Cysteine and methionine metabolism in Lacticaseibacillus rhamnosus
Subsystem of Lactobacillus rhamnosus strain Lrh38 (Tjmoutinho/Lactobacillus), a genome-scale metabolic model of Lacticaseibacillus rhamnosus. It holds 8 reactions and 11 genes.
The model file names no subsystems; reactions are grouped by the subsystem or pathway that their identifiers have in BiGG, VMH, KEGG or MetaCyc, so a group may be only a fragment of its pathway.

reaction | equation | compartment | EC | gene rule | PMID
rxn01021_c: Methylthioadenosine methylthioribohydrolase | H2O + 5-Methylthioadenosine <=> Adenine + 5-Methylthio-D-ribose | cytosol | 3.2.2.16, 3.2.2.9 | 47715_._279_._peg_._2565 and 47715_._279_._peg_._2565 | -
rxn00143_c: S-Adenosyl-L-homocysteine homocysteinylribohydrolase | H2O + S-Adenosyl-homocysteine <=> Adenine + S-Ribosylhomocysteine | cytosol | 3.2.2.9 | 47715_._279_._peg_._2565 and 47715_._279_._peg_._2565 | -
rxn03052_c: 5-Methyltetrahydropteroyltri-L-glutamate:L-homocysteine S-methyltransferase | Homocysteine + 5-Methyltetrahydropteroyltri-L-glutamate <=> L-Methionine + Tetrahydropteroyltri-L-glutamate | cytosol | 2.1.1.14 | 47715_._279_._peg_._1866 | -
rxn00126_c: ATP:L-methionine S-adenosyltransferase | H2O + ATP + L-Methionine => Phosphate + PPi + S-Adenosyl-L-methionine + H+ | cytosol | 2.5.1.6 | 47715_._279_._peg_._1684 | -
rxn02228_c: 3-Mercaptolactate:NAD+ oxidoreductase | NAD + 3-Mercaptolactate <=> NADH + H+ + Mercaptopyruvate | cytosol | 1.1.1.27 | 47715_._279_._peg_._1855 or 47715_._279_._peg_._2590 or 47715_._279_._peg_._722 or 47715_._279_._peg_._791 | -
rxn01304_c: Succinyl-CoA:L-homoserine O-succinyltransferase | Succinyl-CoA + L-Homoserine => CoA + O-Succinyl-L-homoserine | cytosol | 2.3.1.46 | 47715_._279_._peg_._954 | -
rxn00649_c: O3-acetyl-L-serine:hydrogen-sulfide 2-amino-2-carboxyethyltransferase | H2S + O-Acetyl-L-serine => Acetate + L-Cysteine | cytosol | 2.5.1.47, 2.5.1.65 | 47715_._279_._peg_._955 | -
rxn00566_c: L-Cysteine hydrogen-sulfide-lyase (deaminating; pyruvate-forming) | H2O + L-Cysteine => NH3 + Pyruvate + H+ + H2S | cytosol | 4.1.99.1, 4.4.1.1, 4.4.1.28 | 47715_._279_._peg_._958 or 47715_._279_._peg_._1668 | -